A KEGG organism pathway
Organism: Sphingobium fuliginis ATCC 27551 (Prokaryotes > Bacteria > Alphaproteobacteria > Sphingobium)
Projected from a reference pathway through KEGG orthologs, so not all of it need apply to this organism.
Only part of this genome's gene assignments is listed here.

Genes
dnaK (FIL70_00085): molecular chaperone DnaK [K04043]
groL (FIL70_02835): chaperonin GroEL [K04077; EC 5.6.1.7]
htpG (FIL70_11780): molecular chaperone HtpG [K04079]

This pathway is Integrated stress response (ISR) signaling pathway - Sphingobium fuliginis ATCC 27551.
KEGG pathway sufl04156
Class: Cellular Processes > Cell growth and death
